model_updatedBiggDatabase (BioSystemsUM/bit-analysis): genome-scale metabolic model of an organism or community that the file does not name
File model_Sthermophilus_random1_permissive.xml in the GitHub repository BioSystemsUM/bit-analysis.

The model has 1337 reactions, 1653 metabolites and 414 genes. Metabolites by compartment: cytosol 900, outside 218, extracellular space 207, periplasm 136, chloroplast 67, mitochondria 56, golgi apparatus 42, endoplasmic reticulum 19, lysosome 8.
The model file names no subsystems; reactions are grouped by the subsystem or pathway that their identifiers have in BiGG, VMH, KEGG or MetaCyc, so a group may be only a fragment of its pathway.

Subsystems (reactions, genes):
- Reactions with no subsystem: 733, 328
- Transport: 464, 87
- Exchange and demand reactions: 140, 0